# Nucleotide metabolism - Shewanella acanthi
KEGG pathway sach01232
Organism: Shewanella acanthi (Prokaryotes > Bacteria > other Gammaproteobacteria > Shewanella)
Projected from a reference pathway through KEGG orthologs, so not all of it need apply to this organism.
Only part of this genome's gene assignments is listed here.
Class: Pathway map

Deoxyribonucleotide biosynthesis, ADP/GDP/CDP/UDP => dATP/dGTP/dCTP/dUTP (module M00053, complete in this genome)
Step 1: ADP => dADP. dADP + Thioredoxin disulfide + H2O <=> Thioredoxin + ADP (R02017, EC 1.17.4.1). Catalysed by ribonucleoside-diphosphate reductase alpha chain: nrdA (K0H61_09195); ribonucleoside-diphosphate reductase beta chain: nrdB (K0H61_09200).
Step 2: dADP <=> dATP. ATP + dADP <=> ADP + dATP (R01137, EC 2.7.4.6). Catalysed by nucleoside-diphosphate kinase: ndk (K0H61_08160).
Step 3: New starting compound: GDP => dGDP. dGDP + Thioredoxin disulfide + H2O <=> GDP + Thioredoxin (R02019, EC 1.17.4.1). Catalysed by ribonucleoside-diphosphate reductase alpha chain: nrdA; ribonucleoside-diphosphate reductase beta chain: nrdB.
Step 4: dGDP <=> dGTP. ATP + dGDP <=> ADP + dGTP (R01857, EC 2.7.4.6). Catalysed by nucleoside-diphosphate kinase: ndk.
Step 5: New starting compound: CDP => dCDP. dCDP + Thioredoxin disulfide + H2O <=> Thioredoxin + CDP (R02024, EC 1.17.4.1). Catalysed by ribonucleoside-diphosphate reductase alpha chain: nrdA; ribonucleoside-diphosphate reductase beta chain: nrdB.
Step 6: dCDP <=> dCTP. ATP + dCDP <=> ADP + dCTP (R02326, EC 2.7.4.6). Catalysed by nucleoside-diphosphate kinase: ndk.
Step 7: New starting compound: UDP <=> dUDP. dUDP + Thioredoxin disulfide + H2O <=> Thioredoxin + UDP (R02018, EC 1.17.4.1). Catalysed by ribonucleoside-diphosphate reductase alpha chain: nrdA; ribonucleoside-diphosphate reductase beta chain: nrdB.
Step 8: dUDP <=> dUTP. ATP + dUDP <=> ADP + dUTP (R02331, EC 2.7.4.6). Catalysed by nucleoside-diphosphate kinase: ndk.

Pyrimidine deoxyribonucleotide biosynthesis, UDP => dTTP (module M00938, complete in this genome)
Step 1: UDP <=> dUDP. Reaction R02018 (nrdA, nrdB), as in step 7 of module M00053.
Step 2: dUDP <=> dUTP. Reaction R02331 (ndk), as in step 8 of module M00053.
Step 3: dUTP => dUMP. dUTP + H2O <=> dUMP + Diphosphate (R02100, EC 3.6.1.23). Catalysed by dUTP diphosphatase: dut (K0H61_15985).
Step 4: dUMP => dTMP. dUMP + 5,10-Methylenetetrahydrofolate <=> Dihydrofolate + dTMP (R02101, EC 2.1.1.45). Catalysed by thymidylate synthase: thyA (K0H61_12795).
Step 5: dTMP => dTDP. ATP + dTMP <=> ADP + dTDP (R02094, EC 2.7.4.9). Catalysed by dTMP kinase: tmk (K0H61_07660).
Step 6: dTDP <=> dTTP. ATP + dTDP <=> ADP + dTTP (R02093, EC 2.7.4.6). Catalysed by nucleoside-diphosphate kinase: ndk.

Guanine ribonucleotide biosynthesis, IMP => GDP,GTP (module M00050, complete in this genome)
Step 1: IMP => Xanthosine 5'-phosphate. IMP + NAD+ + H2O <=> Xanthosine 5'-phosphate + NADH + H+ (R01130, EC 1.1.1.205). Catalysed by IMP dehydrogenase: guaB (K0H61_05300).
Step 2: Xanthosine 5'-phosphate => GMP. ATP + Xanthosine 5'-phosphate + Ammonia <=> AMP + Diphosphate + GMP (R01230, EC 6.3.5.2). Catalysed by GMP synthase (glutamine-hydrolysing): guaA (K0H61_05305). Alternatively: ATP + Xanthosine 5'-phosphate + L-Glutamine + H2O <=> AMP + Diphosphate + GMP + L-Glutamate (R01231, EC 6.3.5.2). Catalysed by GMP synthase (glutamine-hydrolysing): guaA.
Step 3: GMP <=> GDP. ATP + GMP <=> ADP + GDP (R00332, EC 2.7.4.8). Catalysed by guanylate kinase: gmk (K0H61_16050).
Step 4: GDP <=> GTP. ATP + GDP <=> ADP + GTP (R00330, EC 2.7.4.6). Catalysed by nucleoside-diphosphate kinase: ndk.

Adenine ribonucleotide biosynthesis, IMP => ADP,ATP (module M00049, complete in this genome)
Step 1: IMP => N6-(1,2-Dicarboxyethyl)-AMP. Reaction R01135.
Step 2: N6-(1,2-Dicarboxyethyl)-AMP => AMP. N6-(1,2-Dicarboxyethyl)-AMP <=> Fumarate + AMP (R01083, EC 4.3.2.2). Catalysed by adenylosuccinate lyase: purB (K0H61_07555).
Step 3: AMP <=> ADP. ATP + AMP <=> 2 ADP (R00127, EC 2.7.4.3). Catalysed by adenylate kinase: adk (K0H61_10285).
Step 4: ADP <=> ATP. ATP + NDP <=> ADP + Nucleoside triphosphate (R00331, EC 2.7.4.6). Catalysed by nucleoside-diphosphate kinase: ndk.

Adenine ribonucleotide degradation, AMP => Urate (module M00958, partly present)
Step 1: AMP => IMP. Reaction R00181.
Step 2: IMP => Inosine. IMP + H2O <=> Inosine + Orthophosphate (R01126, EC 3.1.3.5, 3.1.3.-). Catalysed by 5'-nucleotidase: K0H61_10775; 5'/3'-nucleotidase: surE (K0H61_04720); GMP/IMP 5'-nucleotidase: yrfG (K0H61_00575).
Step 3: From the substrate of step 1: AMP => Adenosine. AMP + H2O <=> Adenosine + Orthophosphate (R00183, EC 3.1.3.5). Catalysed by 5'-nucleotidase: K0H61_10775; 5'/3'-nucleotidase: surE.
Step 4: Adenosine => Inosine. Adenosine + H2O <=> Inosine + Ammonia (R01560, EC 3.5.4.4). Catalysed by adenosine deaminase: add (K0H61_17275); purine-nucleoside/S-methyl-5'-thioadenosine phosphorylase / adenosine deaminase: pgeF (K0H61_13435).
Step 5: Inosine <=> Hypoxanthine. Inosine + Orthophosphate <=> Hypoxanthine + alpha-D-Ribose 1-phosphate (R01863, EC 2.4.2.1). Catalysed by purine-nucleoside phosphorylase: deoD (K0H61_04415); purine-nucleoside/S-methyl-5'-thioadenosine phosphorylase / adenosine deaminase: pgeF; purine/pyrimidine-nucleoside phosphorylase: K0H61_01040.
Step 6: Hypoxanthine => Xanthine. Reaction R01768 or R01769.
Step 7: Xanthine => Urate. Reaction R02103 or R02107.

Pyrimidine ribonucleotide biosynthesis, UMP => UDP/UTP,CDP/CTP (module M00052, partly present)
Step 1: UMP <=> UDP. ATP + UMP <=> ADP + UDP (R00158, EC 2.7.4.22). Catalysed by uridylate kinase: pyrH (K0H61_11840).
Step 2: UDP <=> UTP. ATP + UDP <=> ADP + UTP (R00156, EC 2.7.4.6). Catalysed by nucleoside-diphosphate kinase: ndk.
Step 3: UTP => CTP. Reaction R00571 or R00573.
Step 4: CTP <=> CDP. ATP + CDP <=> ADP + CTP (R00570, EC 2.7.4.6). Catalysed by nucleoside-diphosphate kinase: ndk.

Guanine ribonucleotide degradation, GMP => Urate (module M00959, partly present)
Step 1: GMP => Guanosine. GMP + H2O <=> Guanosine + Orthophosphate (R01227, EC 3.1.3.5, 3.1.3.-). Catalysed by 5'-nucleotidase: K0H61_10775; 5'/3'-nucleotidase: surE; GMP/IMP 5'-nucleotidase: yrfG.
Step 2: Guanosine <=> Guanine. Guanosine + Orthophosphate <=> Guanine + alpha-D-Ribose 1-phosphate (R02147, EC 2.4.2.1). Catalysed by purine-nucleoside phosphorylase: deoD; purine-nucleoside/S-methyl-5'-thioadenosine phosphorylase / adenosine deaminase: pgeF; purine/pyrimidine-nucleoside phosphorylase: K0H61_01040.
Step 3: Guanine => Xanthine. Reaction R01676.
Step 4: Xanthine => Urate. Reaction R02103 or R02107.

Further reactions
* AMP => Adenine. AMP + H2O <=> Adenine + D-Ribose 5-phosphate (R00182, EC 3.2.2.4). Catalysed by pyrimidine/purine-5'-nucleotide nucleosidase: ppnN (K0H61_12110).
* Adenine <=> AMP. AMP + Diphosphate <=> Adenine + 5-Phospho-alpha-D-ribose 1-diphosphate (R00190, EC 2.4.2.7). Catalysed by adenine phosphoribosyltransferase: apt (K0H61_10315).
* Hypoxanthine => IMP. IMP + Diphosphate <=> Hypoxanthine + 5-Phospho-alpha-D-ribose 1-diphosphate (R01132, EC 2.4.2.8). Catalysed by hypoxanthine phosphoribosyltransferase: hpt (K0H61_03385).
* dGMP => Deoxyguanosine. dGMP + H2O <=> Deoxyguanosine + Orthophosphate (R01968, EC 3.1.3.5, 3.1.3.89). Catalysed by 5'-nucleotidase: K0H61_10775; 5'/3'-nucleotidase: surE; 5'-deoxynucleotidase: yfbR (K0H61_08680).
* Deoxyguanosine <=> Guanine. Deoxyguanosine + Orthophosphate <=> Guanine + 2-Deoxy-D-ribose 1-phosphate (R01969, EC 2.4.2.1). Catalysed by purine-nucleoside phosphorylase: deoD.
* Guanine => GMP. GMP + Diphosphate <=> Guanine + 5-Phospho-alpha-D-ribose 1-diphosphate (R01229, EC 2.4.2.8). Catalysed by hypoxanthine phosphoribosyltransferase: hpt.
* dGMP <=> dGDP. ATP + dGMP <=> ADP + dGDP (R02090, EC 2.7.4.8). Catalysed by guanylate kinase: gmk.
* CMP => Cytosine. CMP + H2O <=> Cytosine + D-Ribose 5-phosphate (R00510, EC 3.2.2.10). Catalysed by pyrimidine/purine-5'-nucleotide nucleosidase: ppnN.
* Uracil => UMP. UMP + Diphosphate <=> Uracil + 5-Phospho-alpha-D-ribose 1-diphosphate (R00966, EC 2.4.2.9). Catalysed by uracil phosphoribosyltransferase: upp (K0H61_10760).
* UMP => Uridine. UMP + H2O <=> Uridine + Orthophosphate (R00963, EC 3.1.3.5, 3.1.3.-). Catalysed by 5'-nucleotidase: K0H61_10775; 5'/3'-nucleotidase: surE; pyrimidine 5'-nucleotidase: yjjG (K0H61_16020).
* Uridine => UMP. ATP + Uridine <=> ADP + UMP (R00964, EC 2.7.1.48). Catalysed by uridine kinase: udk (K0H61_07640).
* UMP => Uracil. UMP + H2O <=> Uracil + D-Ribose 5-phosphate (R12955, EC 3.2.2.10). Catalysed by pyrimidine/purine-5'-nucleotide nucleosidase: ppnN.
* Uridine => UMP. GTP + Uridine <=> GDP + UMP (R00968, EC 2.7.1.48). Catalysed by uridine kinase: udk.
* Uridine <=> Uracil. Uridine + Orthophosphate <=> Uracil + alpha-D-Ribose 1-phosphate (R01876, EC 2.4.2.2, 2.4.2.3). Catalysed by uridine phosphorylase: udp (K0H61_15560); purine/pyrimidine-nucleoside phosphorylase: K0H61_01040.
* CMP => Cytidine. CMP + H2O <=> Cytidine + Orthophosphate (R00511, EC 3.1.3.5, 3.1.3.-). Catalysed by 5'-nucleotidase: K0H61_10775; 5'/3'-nucleotidase: surE; pyrimidine 5'-nucleotidase: yjjG.
* Cytidine => CMP. ATP + Cytidine <=> ADP + CMP (R00513, EC 2.7.1.48). Catalysed by uridine kinase: udk.
* CMP <=> CDP. ATP + CMP <=> ADP + CDP (R00512, EC 2.7.4.25). Catalysed by CMP/dCMP kinase: cmk (K0H61_09160).
* Cytidine => CMP. GTP + Cytidine <=> GDP + CMP (R00517, EC 2.7.1.48). Catalysed by uridine kinase: udk.
* Cytidine => Uridine. Cytidine + H2O <=> Uridine + Ammonia (R01878, EC 3.5.4.5). Catalysed by cytidine deaminase: cdd (K0H61_10905).
* Cytidine <=> Cytosine. Cytidine + Orthophosphate <=> Cytosine + alpha-D-Ribose 1-phosphate (R02296, EC 2.4.2.2). Catalysed by purine/pyrimidine-nucleoside phosphorylase: K0H61_01040.
* dUMP => dUDP. ATP + dUMP <=> ADP + dUDP (R02098, EC 2.7.4.9). Catalysed by dTMP kinase: tmk.
* dUMP => Deoxyuridine. dUMP + H2O <=> Deoxyuridine + Orthophosphate (R02102, EC 3.1.3.5, 3.1.3.89, 3.1.3.-). Catalysed by 5'-nucleotidase: K0H61_10775; 5'/3'-nucleotidase: surE; 5'-deoxynucleotidase: yfbR; pyrimidine 5'-nucleotidase: yjjG.
* Deoxyuridine => dUMP. ATP + Deoxyuridine <=> ADP + dUMP (R02099, EC 2.7.1.21). Catalysed by thymidine kinase: K0H61_05975.
* dCMP => Deoxycytidine. dCMP + H2O <=> Deoxycytidine + Orthophosphate (R01664, EC 3.1.3.5, 3.1.3.89, 3.1.3.-). Catalysed by 5'-nucleotidase: K0H61_10775; 5'/3'-nucleotidase: surE; 5'-deoxynucleotidase: yfbR; pyrimidine 5'-nucleotidase: yjjG.
* dCMP <=> dCDP. ATP + dCMP <=> ADP + dCDP (R01665, EC 2.7.4.25). Catalysed by CMP/dCMP kinase: cmk.
* Deoxycytidine => Deoxyuridine. Deoxycytidine + H2O <=> Deoxyuridine + Ammonia (R02485, EC 3.5.4.5). Catalysed by cytidine deaminase: cdd.
* dCTP => dUTP. dCTP + H2O <=> dUTP + Ammonia (R02325, EC 3.5.4.13). Catalysed by dCTP deaminase: dcd (K0H61_07645).
* dTMP => Thymidine. dTMP + H2O <=> Thymidine + Orthophosphate (R01569, EC 3.1.3.5, 3.1.3.89, 3.1.3.-). Catalysed by 5'-nucleotidase: K0H61_10775; 5'/3'-nucleotidase: surE; 5'-deoxynucleotidase: yfbR; pyrimidine 5'-nucleotidase: yjjG.
* Thymidine => dTMP. ATP + Thymidine <=> ADP + dTMP (R01567, EC 2.7.1.21). Catalysed by thymidine kinase: K0H61_05975.
* dTMP => Thymine. dTMP + H2O <=> Thymine + 2-Deoxy-D-ribose 1-phosphate (R12956, EC 3.2.2.10). Catalysed by pyrimidine/purine-5'-nucleotide nucleosidase: ppnN.
* Thymidine <=> Thymine. Thymidine + Orthophosphate <=> Thymine + 2-Deoxy-D-ribose 1-phosphate (R01570, EC 2.4.2.2, 2.4.2.4). Catalysed by thymidine phosphorylase: deoA (K0H61_04405); purine/pyrimidine-nucleoside phosphorylase: K0H61_01040.
* dTTP => dTMP. dTTP + H2O <=> dTMP + Diphosphate (R11323, EC 3.6.1.9). Catalysed by nucleoside triphosphate diphosphatase: mazG (K0H61_04685).
* Inosine <=> IMP. ATP + Inosine <=> ADP + IMP (R01131, EC 2.7.1.73). Catalysed by inosine kinase: K0H61_10275.
* Adenosine <=> Adenine. Adenosine + Orthophosphate <=> Adenine + alpha-D-Ribose 1-phosphate (R01561, EC 2.4.2.1). Catalysed by purine-nucleoside phosphorylase: deoD; purine-nucleoside/S-methyl-5'-thioadenosine phosphorylase / adenosine deaminase: pgeF; purine/pyrimidine-nucleoside phosphorylase: K0H61_01040.
* Xanthine => Xanthosine 5'-phosphate. Xanthosine 5'-phosphate + Diphosphate <=> Xanthine + 5-Phospho-alpha-D-ribose 1-diphosphate (R02142, EC 2.4.2.8). Catalysed by hypoxanthine phosphoribosyltransferase: hpt.
* Xanthosine 5'-phosphate => Xanthosine. Xanthosine 5'-phosphate + H2O <=> Xanthosine + Orthophosphate (R02719, EC 3.1.3.5). Catalysed by 5'-nucleotidase: K0H61_10775; 5'/3'-nucleotidase: surE.
* Xanthosine <=> Xanthine. Xanthosine + Orthophosphate <=> Xanthine + alpha-D-Ribose 1-phosphate (R02297, EC 2.4.2.1). Catalysed by purine-nucleoside phosphorylase: deoD; purine/pyrimidine-nucleoside phosphorylase: K0H61_01040.
* ATP => AMP. ATP + H2O <=> AMP + Diphosphate (R00087, EC 3.6.1.9). Catalysed by nucleoside triphosphate diphosphatase: mazG.
* ATP => dATP. ATP + Formate <=> dATP + CO2 + H2O (R11634, EC 1.1.98.6). Catalysed by ribonucleoside-triphosphate reductase (formate): nrdD (K0H61_11040).
* GTP => GMP. GTP + H2O <=> GMP + Diphosphate (R00426, EC 3.6.1.9). Catalysed by nucleoside triphosphate diphosphatase: mazG.
* GTP => dGTP. GTP + Formate <=> dGTP + CO2 + H2O (R11633, EC 1.1.98.6). Catalysed by ribonucleoside-triphosphate reductase (formate): nrdD.
* UTP => UMP. UTP + H2O <=> UMP + Diphosphate (R00662, EC 3.6.1.9). Catalysed by nucleoside triphosphate diphosphatase: mazG.
* UTP => dUTP. UTP + Formate <=> dUTP + CO2 + H2O (R11635, EC 1.1.98.6). Catalysed by ribonucleoside-triphosphate reductase (formate): nrdD.
* CTP => CMP. CTP + H2O <=> CMP + Diphosphate (R00515, EC 3.6.1.9). Catalysed by nucleoside triphosphate diphosphatase: mazG.
* CTP => dCTP. CTP + Formate <=> dCTP + CO2 + H2O (R11636, EC 1.1.98.6). Catalysed by ribonucleoside-triphosphate reductase (formate): nrdD.
* Guanosine <=> GMP. ATP + Guanosine <=> ADP + GMP (R01228, EC 2.7.1.73). Catalysed by inosine kinase: K0H61_10275.
* XTP => Xanthosine 5'-phosphate. XTP + H2O <=> Xanthosine 5'-phosphate + Diphosphate (R02720, EC 3.6.1.66). Catalysed by XTP/dITP diphosphohydrolase: rdgB (K0H61_05070).
* dIDP <=> dITP. ATP + dIDP <=> ADP + dITP (R03530, EC 2.7.4.6). Catalysed by nucleoside-diphosphate kinase: ndk.
* dITP => 2'-Deoxyinosine 5'-phosphate. dITP + H2O <=> 2'-Deoxyinosine 5'-phosphate + Diphosphate (R03531, EC 3.6.1.66). Catalysed by XTP/dITP diphosphohydrolase: rdgB.
* 2'-Deoxyinosine 5'-phosphate => Deoxyinosine. 2'-Deoxyinosine 5'-phosphate + H2O <=> Deoxyinosine + Orthophosphate (R12958, EC 3.1.3.5, 3.1.3.89). Catalysed by 5'-nucleotidase: K0H61_10775; 5'/3'-nucleotidase: surE; 5'-deoxynucleotidase: yfbR.
* Deoxyinosine <=> Hypoxanthine. Deoxyinosine + Orthophosphate <=> Hypoxanthine + 2-Deoxy-D-ribose 1-phosphate (R02748, EC 2.4.2.1). Catalysed by purine-nucleoside phosphorylase: deoD.
* XTP => XDP. XTP + H2O <=> XDP + Orthophosphate (R12589, EC 3.6.1.73). Catalysed by inosine/xanthosine triphosphatase: yjjX (K0H61_14200).
* ITP => IDP. ITP + H2O <=> IDP + Orthophosphate (R00719, EC 3.6.1.73). Catalysed by inosine/xanthosine triphosphatase: yjjX.
* IDP <=> ITP. ATP + IDP <=> ADP + ITP (R00722, EC 2.7.4.6). Catalysed by nucleoside-diphosphate kinase: ndk.
* dAMP <=> dADP. ATP + dAMP <=> ADP + dADP (R01547, EC 2.7.4.3). Catalysed by adenylate kinase: adk.
* dAMP => Deoxyadenosine. dAMP + H2O <=> Deoxyadenosine + Orthophosphate (R02088, EC 3.1.3.5, 3.1.3.89). Catalysed by 5'-nucleotidase: K0H61_10775; 5'/3'-nucleotidase: surE; 5'-deoxynucleotidase: yfbR.
* Deoxyadenosine => Deoxyinosine. Deoxyadenosine + H2O <=> Deoxyinosine + Ammonia (R02556, EC 3.5.4.4). Catalysed by adenosine deaminase: add.
* Deoxyadenosine <=> Adenine. Deoxyadenosine + Orthophosphate <=> Adenine + 2-Deoxy-D-ribose 1-phosphate (R02557, EC 2.4.2.1). Catalysed by purine-nucleoside phosphorylase: deoD.

Modules complete in this genome
* Adenine ribonucleotide biosynthesis, IMP => ADP,ATP (M00049)
* Guanine ribonucleotide biosynthesis, IMP => GDP,GTP (M00050)
* Deoxyribonucleotide biosynthesis, ADP/GDP/CDP/UDP => dATP/dGTP/dCTP/dUTP (M00053)
* Pyrimidine deoxyribonucleotide biosynthesis, UDP => dTTP (M00938)
